Path2Models BMID000000140547: Glutathione metabolism
Organism: Prosthecochloris aestuarii (strain DSM 271 / SK 413)
7 reactions and 10 genes.
The model assigns no subsystems; reactions are grouped by the KEGG pathway of their KEGG reaction, so a group may be only a fragment of its pathway. Arrows are two-way because the pipeline did not curate directions.

reaction | equation | compartment | EC | gene rule | PMID
MNXR2793_i: 6-phospho-D-gluconate:NADP+ 2-oxidoreductase (decarboxylating) | CO(2) + D-ribulose 5-phosphate(2-) + NADPH ⇌ 6-phosphonatooxy-D-gluconate + NADP(+) | intracellular | 1.1.1.-, 1.1.1.44 | Paes_1907 or MetaCyc_GHUT_1955_MONOMER | -
MNXR2456_i: D-glucose-6-phosphate:NADP+ 1-oxidoreductase | H(+) + 6-O-phosphono-D-glucono-1,5-lactone + NADPH ⇌ NADP(+) + beta-D-glucose 6-phosphate(2-) | intracellular | 1.1.1.49 | Paes_1906 or MetaCyc_GHUT_1954_MONOMER | -
MNXR31729_i: Isocitrate:NADP+ oxidoreductase (decarboxylating) | CO(2) + 2-oxoglutarate + NADPH ⇌ NADP(+) + isocitrate(3-) | intracellular | 1.1.1.42 | Paes_1677 | -
MNXR15854_i: R04951 | H2O + R-S-Cysteinylglycine ⇌ S-alkyl-L-cysteine + glycine | intracellular | 3.4.11.1, 3.4.11.2, 3.4.11.23, 3.4.13.- | Paes_0653 or Paes_0999 or Paes_1222 | -
MNXR2832_i: gamma-L-glutamyl-L-cysteine:glycine ligase (ADP-forming) | H(+) + glutathione + ADP + phosphate ⇌ glycine + ATP + L-gamma-glutamyl-L-cysteinate(1-) | intracellular | 6.3.2.3 | Paes_0606 or MetaCyc_GHUT_623_MONOMER | -
MNXR32879_i: L-glutamate:L-cysteine gamma-ligase (ADP-forming) | H(+) + L-gamma-glutamyl-L-cysteinate(1-) + ADP + phosphate ⇌ ATP + L-cysteine zwitterion + L-glutamate | intracellular | 6.3.2.2 | - | -
MNXR718_i: L-cysteinylglycine dipeptidase | H2O + L-cysteinylglycine ⇌ glycine + L-cysteine zwitterion | intracellular | 3.4.11.1, 3.4.11.2, 3.4.11.23, 3.4.13.-, 3.4.13.18, 3.4.13.3 | Paes_0653 or Paes_0999 or Paes_1222 | -